Glycolysis / Gluconeogenesis in Neisseria gonorrhoeae TCDC-NG08107
Subsystem of 940296.3 (emmamglass/PATHGENN), a genome-scale metabolic model of Neisseria gonorrhoeae TCDC-NG08107. It holds 21 reactions and 33 genes.
The model file names no subsystems; reactions are grouped by the subsystem or pathway that their identifiers have in BiGG, VMH, KEGG or MetaCyc, so a group may be only a fragment of its pathway.
Identifiers like dsd:GD606_04755 are KEGG genes, often of other species, which seem to stand in for this genome's matching genes.

1. 3-PGK, EC 2.7.2.3
   3-Phosphoglycerate + ATP <=> 1,3-Bisphospho-D-glycerate + ADP  (cytosol)
   Genes: dsd:GD606_04755 or ngo:NGO1919

2. 3-phosphoglyceraldehyde dehydrogenase, EC 1.2.1.12, 1.2.1.59
   NAD + Phosphate + Glyceraldehyde3-phosphate <=> NADH + H+ + 1,3-Bisphospho-D-glycerate  (cytosol)
   Genes: ngo:NGO1776 or ngo:NGO1931

3. Phosphoglucomutase, EC 5.4.2.2, 5.4.2.5
   Glucose-1-phosphate <=> D-glucose-6-phosphate  (cytosol)
   Genes: salx:SALLE_v1c03860 or ngo:NGO0375

4. Glucose-6-Phosphate Isomerase, EC 5.1.3.15, 5.3.1.9
   D-glucose-6-phosphate <=> beta-D-Glucose 6-phosphate  (cytosol)
   Genes: sacz:AOT14_00440 or ngk:NGK_1169 or ngk:NGK_2055

5. Glucose-6-Phosphate Isomerase, EC 5.3.1.9
   beta-D-Glucose 6-phosphate <=> D-fructose-6-phosphate  (cytosol)
   Genes: ngk:NGK_1169 or ngk:NGK_2055

6. Glucokinase, EC 2.7.1.1, 2.7.1.2
   ATP + beta-D-Glucose <=> ADP + H+ + beta-D-Glucose 6-phosphate  (cytosol)
   Genes: ngk:NGK_1172 or pkt:AT984_10380

7. ALCOHOL-DEHYDROG-RXN, EC 1.1.1.1, 1.1.1.71
   Ethanol + NAD <=> NADH + H+ + Acetaldehyde  (cytosol)
   Genes: std:SPPN_10495 or ngk:NGK_1317 or nmz:NMBNZ0533_1293

8. Acetate--Coa Ligase (Adp-Forming), EC 6.2.1.13
   ATP + CoA + Acetate <=> ADP + Phosphate + Acetyl-CoA  (cytosol)
   Genes: hhg:XM38_017340

9. DIHYDLIPACETRANS-RXN, EC 2.3.1.12
   Acetyl-CoA + Dihydrolipoamide <=> S-Acetyldihydrolipoamide + CoA  (cytosol)
   Genes: ngk:NGK_1360

10. 2-(alpha-Hydroxyethyl)thiamine diphosphate:lipoamide, EC 1.2.4.1
   Lipoamide + 2-Hydroxyethyl-ThPP <=> TPP + S-Acetyldihydrolipoamide  (cytosol)
   Genes: ngo:NGO0565

11. pyruvate dehydrogenase E1 component alpha subunit, EC 1.2.4.1, 2.2.1.6, 4.1.1.1
   Pyruvate + TPP + H+ => CO2 + 2-Hydroxyethyl-ThPP  (cytosol)
   Genes: ngk:NGK_0273 or nme:NMB1576 or ngo:NGO0565 or rub:GBA63_11955

12. Aldose 1-epimerase, EC 5.1.3.3
   D-Glucose <=> beta-D-Glucose  (cytosol)
   Genes: nmm:NMBM01240149_1698 or ngk:NGK_1868

13. Enzyme N6-(Dihydrolipoyl)Lysine:Nad+ Oxidoreductase; Dihydrolipoyl Dehydrogenase, EC 1.8.1.4
   NAD + Dihydrolipoamide-E <=> NADH + H+ + Enzyme N6-(lipoyl)lysine  (cytosol)
   Genes: ngk:NGK_1362 or nmq:NMBM04240196_1205 or ngk:NGK_0874

14. 2-Phospho-D-glycerate 2,3-phosphomutase, EC 5.4.2.1, 5.4.2.11, 5.4.2.12
   3-Phosphoglycerate <=> 2-Phospho-D-glycerate  (cytosol)
   Genes: mhey:H2LOC_003155 or deu:DBW_1698 or ngo:NGO1258

15. 14-3-2-protein, EC 4.2.1.11
   2-Phospho-D-glycerate <=> H2O + Phosphoenolpyruvate  (cytosol)
   Genes: ngo:NGO0617

16. ATP:pyruvate 2-O-phosphotransferase, EC 2.7.1.40
   ADP + Phosphoenolpyruvate + H+ <=> ATP + Pyruvate  (cytosol)
   Genes: ngo:NGO1881

17. 1,6-Diphosphofructose aldolase, EC 4.1.2.13
   1,6-di-O-phosphonato-beta-D-fructofuranose <=> Glycerone-phosphate + Glyceraldehyde3-phosphate  (cytosol)
   Genes: ngo:NGO0034

18. Triosephosphate Isomerase, EC 5.3.1.1
   Glyceraldehyde3-phosphate <=> Glycerone-phosphate  (cytosol)
   Genes: ngo:NGO0017

19. ATP:alpha-D-glucose 6-phosphotransferase, EC 2.7.1.1, 2.7.1.2
   ATP + ALPHA-D-GLUCOSE <=> ADP + H+ + 6-O-phosphonato-alpha-D-glucopyranose  (cytosol)
   Genes: ngk:NGK_1172 or pkt:AT984_10380

20. RXN-6182, EC 5.3.1.9
   6-O-phosphonato-alpha-D-glucopyranose <=> 6-O-phosphonato-beta-D-fructofuranose  (cytosol)
   Genes: ngk:NGK_1169 or ngk:NGK_2055

21. D-fructose 1,6-diphosphatase, EC 3.1.3.11
   H2O + 1,6-di-O-phosphonato-beta-D-fructofuranose <=> Phosphate + 6-O-phosphonato-beta-D-fructofuranose  (cytosol)
   Genes: ngo:NGO0862

Genes: dsd:GD606_04755, ngo:NGO1919, salx:SALLE_v1c03860, ngo:NGO0375, sacz:AOT14_00440, ngk:NGK_1169, ngk:NGK_2055, ngk:NGK_0273, nme:NMB1576, ngo:NGO0565, rub:GBA63_11955, ngo:NGO0017, ngo:NGO1776, ngo:NGO1931, std:SPPN_10495, ngk:NGK_1317, nmz:NMBNZ0533_1293, hhg:XM38_017340, nmm:NMBM01240149_1698, ngk:NGK_1868, ngk:NGK_1362, nmq:NMBM04240196_1205, ngk:NGK_0874, mhey:H2LOC_003155, deu:DBW_1698, ngo:NGO1258, ngo:NGO0034, ngo:NGO1881, ngk:NGK_1360, ngk:NGK_1172, pkt:AT984_10380, ngo:NGO0617, ngo:NGO0862